Escherichia_coli_K12_SEED_model (yw595/SEED): Starch and sucrose metabolism
Organism: Escherichia coli K-12
9 reactions and 7 genes.
The model file names no subsystems; reactions are grouped by the subsystem or pathway that their identifiers have in BiGG, VMH, KEGG or MetaCyc, so a group may be only a fragment of its pathway.

1. Sucrose 6-phosphate fructohydrolase, EC 3.2.1.26
   H2O + 6-Phosphosucrose -> D-glucose-6-phosphate + D-Fructose  (cytosol)
   Genes: unknown gene

2. Maltodextrin glucosidase (maltotriose), EC 2.4.1.8, 3.2.1.20
   H2O + Amylotriose -> D-Glucose + Maltose  (cytosol)
   Genes: peg.400

3. Amylomaltase (maltotriose), EC 2.4.1.25, 2.4.1.8, 3.2.1.20
   Maltose + Amylotriose -> D-Glucose + Maltotetraose  (cytosol)
   Genes: peg.3351

4. Amylomaltase (maltotetraose), EC 2.4.1.25, 2.4.1.8, 3.2.1.20
   Maltose + Maltotetraose -> D-Glucose + Maltopentaose  (cytosol)
   Genes: peg.3351

5. Amylomaltase (maltopentaose), EC 2.4.1.25, 2.4.1.8, 3.2.1.20
   Maltose + Maltopentaose -> D-Glucose + Maltohexaose  (cytosol)
   Genes: peg.3351

6. Trehalose-6-phosphate phosphohydrolase, EC 3.1.3.12
   H2O + Trehalose 6-phosphate -> Phosphate + H+ + TRHL  (cytosol)
   Genes: peg.1881

7. alpha,alpha-Trehalose glucohydrolase, EC 3.2.1.28
   H2O + TRHL -> 2 D-Glucose  (cytosol)
   Genes: (peg.1183) or (peg.3452)

8. alpha,alpha-Trehalose-6-phosphate phosphoglucohydrolase, EC 3.2.1.93
   H2O + Trehalose 6-phosphate -> D-Glucose + D-glucose-6-phosphate  (cytosol)
   Genes: peg.4149

9. ATP:alpha-D-glucose-1-phosphate adenyltransferase, EC 2.7.7.27
   ATP + Glucose-1-phosphate -> PPi + ADPglucose  (cytosol)
   Genes: peg.3364

Genes: peg.3351, peg.400, peg.1881, peg.1183, peg.3452, peg.4149, peg.3364